Propanoate metabolism in Escherichia coli O17:K52:H18 (strain UMN026 / ExPEC)
Subsystem of Path2Models BMID000000141933, a genome-scale metabolic model of Escherichia coli O17:K52:H18 (strain UMN026 / ExPEC). It holds 24 reactions and 37 genes.
The model assigns no subsystems; reactions are grouped by the KEGG pathway of their KEGG reaction, so a group may be only a fragment of its pathway. Arrows are two-way because the pipeline did not curate directions.

reaction | equation | compartment | EC | gene rule | PMID
3-Hydroxypropionyl-CoA hydro-lyase | H2O + acryloyl-CoA(4-) <-> 3-hydroxypropanoyl-CoA(4-) | intracellular | 4.2.1.116, 4.2.1.17 | ECUMN_2680 or ECUMN_4370 | -
beta-alanine:2-oxoglutarate aminotransferase | 3-oxopropanoate + L-glutamate <-> beta-alanine zwitterion + 2-oxoglutarate | intracellular | 2.6.1.19, 2.6.1.55 | ECUMN_1608 or ECUMN_2986 | -
L-Alanine:3-oxopropanoate aminotransferase | 3-oxopropanoate + L-alanine zwitterion <-> beta-alanine zwitterion + pyruvate | intracellular | 2.6.1.18 | ECUMN_1608 or ECUMN_2986 | -
(2S,3R)-3-hydroxybutane-1,2,3-tricarboxylate pyruvate-lyase (succinate-forming) | pyruvate + succinate(2-) <-> (2S,3R)-3-hydroxybutane-1,2,3-tricarboxylate | intracellular | 4.1.3.30 | ECUMN_0375 | -
(2S,3R)-3-Hydroxybutane-1,2,3-tricarboxylate hydro-lyase | (2S,3R)-3-hydroxybutane-1,2,3-tricarboxylate <-> (Z)-but-2-ene-1,2,3-tricarboxylate + H2O | intracellular | 4.2.1.99 | ECUMN_0115 | -
2-Hydroxybutane-1,2,3-tricarboxylate hydro-lyase | (2R,3S)-2-methylcitrate <-> (Z)-but-2-ene-1,2,3-tricarboxylate + H2O | intracellular | 4.2.1.79 | ECUMN_0377 | -
glycerone-phosphate phosphate-lyase (methylglyoxal-forming) | methylglyoxal + phosphate <-> glycerone phosphate | intracellular | 4.2.3.3 | ECUMN_1153 | -
Propane-1,2-diol:NAD+ oxidoreductase | H(+) + NADH(2-) + (S)-lactaldehyde <-> propane-1,2-diol + NAD(+) | intracellular | 1.1.1.77 | ECUMN_3128 | -
propane-1,2-diol hydro-lyase | H2O + propanal <-> propane-1,2-diol | intracellular | 4.2.1.28 | ECUMN_2336 or ECUMN_2337 or ECUMN_2338 | -
Propane-1,3-diol:NAD+ 1-oxidoreductase | H(+) + NADH(2-) + propanal <-> propan-1-ol + NAD(+) | intracellular | 1.1.1.1, 1.1.1.202 | ECUMN_2348 | -
propanal:NAD+ oxidoreductase (CoA-acylating) | H(+) + NADH(2-) + propionyl-CoA(4-) <-> CoA + NAD(+) + propanal | intracellular | 1.2.1.10, 1.2.1.27 | ECUMN_2347 | -
Acetyl-CoA:carbon-dioxide ligase (ADP-forming) | H(+) + malonyl-CoA(5-) + ADP + phosphate <-> acetyl-CoA(4-) + ATP + bicarbonate | intracellular | 6.4.1.2 | ECUMN_0182 or ECUMN_2656 or ECUMN_3729 or ECUMN_3730 | -
Acetyl-CoA:acetyl-CoA C-acetyltransferase | CoA + acetoacetyl-CoA(4-) <-> 2 acetyl-CoA(4-) | intracellular | 2.3.1.16, 2.3.1.9 | ECUMN_2562 or ECUMN_3172 | -
Acetoacetyl-CoA:acetate CoA-transferase | acetoacetate + acetyl-CoA(4-) <-> acetoacetyl-CoA(4-) + acetate | intracellular | 2.8.3.8 | ECUMN_2559 or ECUMN_2560 | -
ATP:propanoate phosphotransferase | ATP + propionate <-> propanoyl phosphate + ADP | intracellular | 2.7.2.1, 2.7.2.15 | ECUMN_3599 or ECUMN_2635 | -
propanoyl-CoA:phosphate propanoyltransferase | CoA + propanoyl phosphate <-> propionyl-CoA(4-) + phosphate | intracellular | 2.3.1.8, 2.3.1.n10 | ECUMN_2636 or ECUMN_2343 | -
propanoyl-CoA:formate C-propanoyltransferase | formate + propionyl-CoA(4-) <-> CoA + 2-oxobutanoate | intracellular | 2.3.1.54 | ECUMN_1011 or ECUMN_1096 or ECUMN_3598 or ECUMN_4482 | -
(S)-methylmalonyl-CoA carboxy-lyase (propanoyl-CoA-forming) | H(+) + (S)-methylmalonyl-CoA(5-) <-> CO(2) + propionyl-CoA(4-) | intracellular | 4.1.1.41 | ECUMN_3263 | -
Propionyladenylate:CoA propionyltransferase | H(+) + AMP + propionyl-CoA(4-) <-> CoA + propanoyl-AMP(1-) | intracellular | 6.2.1.1, 6.2.1.17 | ECUMN_0378 or ECUMN_4605 | -
ATP:propanoate adenylyltransferase | H(+) + ATP + propionate <-> diphosphate(3-) + propanoyl-AMP(1-) | intracellular | 2.8.3.1, 6.2.1.1, 6.2.1.17 | ECUMN_0378 or ECUMN_4605 | -
propanoyl-CoA:oxaloacetate C-propanoyltransferase (thioester-hydrolysing, 1-carboxyethyl-forming) | H2O + oxaloacetate + propionyl-CoA(4-) <-> H(+) + (2R,3S)-2-methylcitrate + CoA | intracellular | 2.3.3.5, 4.1.3.31 | ECUMN_0376 | -
Succinate:CoA ligase (ADP-forming) | ADP + phosphate + succinyl-CoA(5-) <-> CoA + succinate(2-) + ATP | intracellular | 6.2.1.4, 6.2.1.5 | ECUMN_0805 or ECUMN_0806 | -
Succinate:CoA ligase (GDP-forming) | H(+) + CoA + succinate(2-) + GTP <-> GDP(2-) + phosphate + succinyl-CoA(5-) | intracellular | 6.2.1.4 | ECUMN_0805 or ECUMN_0806 | -
(R)-Methylmalonyl-CoA CoA-carbonylmutase | succinyl-CoA(5-) <-> (R)-methylmalonyl-CoA(5-) | intracellular | 5.4.99.2 | ECUMN_3261 | -